KBase model GCF_000011705.1: Inorganic Ion Transport and Metabolism
Organism: Burkholderia mallei ATCC 23344
13 reactions and 19 genes.
The model file names no subsystems; reactions are grouped by the subsystem or pathway that their identifiers have in BiGG, VMH, KEGG or MetaCyc, so a group may be only a fragment of its pathway.

1. nitrite transport in via proton symport, reversible (rxn05625_c0)
   H+ [extracellular space] + Nitrite [extracellular space] <-> H+ [cytosol] + Nitrite [cytosol]
   Genes: BMAA1087 and BMA2441

2. Cadmium-translocating P-type ATPase (rxn05516_c0), EC 3.6.3.3, 3.6.3.46, 3.A.3.-.-
   H2O [cytosol] + ATP [cytosol] + Cd2+ [cytosol] -> ADP [cytosol] + Phosphate [cytosol] + H+ [cytosol] + Cd2+ [extracellular space]
   Genes: BMA3368 and BMAA1851 and BMA2976

3. FMNH2-dependent monooxygenase (sulfoacetate) (rxn08471_c0)
   O2 + FMNH2 + Sulfoacetate -> H2O + Glyoxalate + FMN + H+ + Sulfite  (cytosol)
   Genes: BMA1240 and BMA1239

4. phosphate-transporting ATPase (rxn05145_c0), EC 3.6.3.27, 3.A.1.7.-, 7.3.2.1
   H2O [cytosol] + ATP [cytosol] + Phosphate [extracellular space] <-> ADP [cytosol] + 2 Phosphate [cytosol] + H+ [cytosol]
   Genes: BMA0781 and BMA0783 and BMA0780

5. zinc transport via ABC system (rxn05150_c0), EC 3.A.1.15.-, 7.2.2.s
   H2O [cytosol] + ATP [cytosol] + Zn2+ [extracellular space] -> ADP [cytosol] + Phosphate [cytosol] + Zn2+ [cytosol] + H+ [cytosol]
   Genes: BMA0328 and BMA0326 and BMA0327

6. K(+)-importing ATPase (rxn10168_c0), EC 3.6.3.10, 3.6.3.12, 7.2.2.d
   H2O [cytosol] + ATP [cytosol] + K+ [extracellular space] -> ADP [cytosol] + Phosphate [cytosol] + H+ [cytosol] + K+ [cytosol]
   Genes: BMA1875 or BMA1876 or BMA1874

7. FMN-dependent monooxygenase (taurine) (rxn05737_c0), EC 1.14.14.5
   O2 + Taurine + FMNH2 -> H2O + FMN + H+ + Sulfite + Aminoacetaldehyde  (cytosol)
   Genes: BMA1240 and BMA1239

8. sulfate-transporting ATPase (rxn05153_c0), EC 3.6.3.25
   H2O [cytosol] + ATP [cytosol] + Sulfate [extracellular space] -> ADP [cytosol] + Phosphate [cytosol] + Sulfate [cytosol] + H+ [cytosol]
   Genes: BMA1207 and BMA1209 and BMA1206

9. ATP phosphohydrolase (ferric-ion-transporting) (rxn05195_c0), EC 3.6.3.30, 7.2.2.e
   H2O [cytosol] + ATP [cytosol] + fe3 [extracellular space] -> ADP [cytosol] + Phosphate [cytosol] + H+ [cytosol] + fe3 [cytosol]

10. Mercury (Hg+2) ABC transporter (rxn10343_c0)
   H2O [cytosol] + ATP [cytosol] + Hg2+ [cytosol] -> ADP [cytosol] + Phosphate [cytosol] + H+ [cytosol] + Hg2+ [extracellular space]
   Genes: BMA3368 and BMAA1851 and BMA2976

11. FMNH2-dependent monooxygenase (ethanesulfonate) (rxn08469_c0)
   O2 + FMNH2 + ethanesulfonate -> H2O + FMN + H+ + Acetaldehyde + Sulfite  (cytosol)
   Genes: BMA1240 and BMA1239

12. thiosulfate transport via ABC system (rxn05176_c0), EC 3.6.3.25, 7.3.2.d
   H2O [cytosol] + ATP [cytosol] + H2S2O3 [extracellular space] -> ADP [cytosol] + Phosphate [cytosol] + H+ [cytosol] + H2S2O3 [cytosol]
   Genes: BMA1209 or BMA1206

13. FMNH2-dependent monooxygenase (rxn08467_c0), EC 1.14.14.5
   O2 + FMNH2 + Isethionate -> H2O + FMN + H+ + Sulfite + Glycolaldehyde  (cytosol)
   Genes: BMA1240 and BMA1239

Genes: BMAA1087, BMA2441, BMA3368, BMAA1851, BMA2976, BMA1240, BMA1239, BMA0781, BMA0783, BMA0780, BMA0328, BMA0326, BMA0327, BMA1875, BMA1876, BMA1874, BMA1207, BMA1209, BMA1206